A KEGG organism pathway
Organism: Spirosoma sp. SC4-14 (Prokaryotes > Bacteria > Bacteroidota > Spirosoma)
Projected from a reference pathway through KEGG orthologs, so not all of it need apply to this organism.
Only part of this genome's gene assignments is listed here.

[Reaction sequence 1 (genes listed for only part of it)]
1. L-Threonine => 2-Oxobutanoate. L-Threonine <=> 2-Oxobutanoate + Ammonia (R00996, EC 4.3.1.19). Catalysed by threonine dehydratase: ilvA (WBJ53_00770).
2. 2-Oxobutanoate => (S)-2-Aceto-2-hydroxybutanoate. Pyruvate + 2-Oxobutanoate <=> (S)-2-Aceto-2-hydroxybutanoate + CO2 (R08648, EC 2.2.1.6). Catalysed by acetolactate synthase I/III small subunit: ilvN (WBJ53_00780).
3. (S)-2-Aceto-2-hydroxybutanoate <=> (R)-3-Hydroxy-3-methyl-2-oxopentanoate (R05069, EC 1.1.1.86). Catalysed by ketol-acid reductoisomerase: ilvC (WBJ53_00775).
4. (R)-3-Hydroxy-3-methyl-2-oxopentanoate <=> (R)-2,3-Dihydroxy-3-methylpentanoate. (R)-2,3-Dihydroxy-3-methylpentanoate + NADP+ <=> (R)-3-Hydroxy-3-methyl-2-oxopentanoate + NADPH + H+ (R05068, EC 1.1.1.86). Catalysed by ketol-acid reductoisomerase: ilvC.
5. (R)-2,3-Dihydroxy-3-methylpentanoate => (S)-3-Methyl-2-oxopentanoic acid. Reaction R05070.
6. (S)-3-Methyl-2-oxopentanoic acid => L-Isoleucine. Reaction R02199.

[Reaction sequence 2 (genes listed for only part of it)]
1. Pyruvate => (R)-2-Methylmalate. Reaction R07399.
2. (R)-2-Methylmalate => 2-Methylmaleate. (R)-2-Methylmalate <=> 2-Methylmaleate + H2O (R03896, EC 4.2.1.35). Catalysed by 3-isopropylmalate/(R)-2-methylmalate dehydratase small subunit: leuD (WBJ53_00755).
3. 2-Methylmaleate => D-erythro-3-Methylmalate. 2-Methylmaleate + H2O <=> D-erythro-3-Methylmalate (R03898, EC 4.2.1.35). Catalysed by 3-isopropylmalate/(R)-2-methylmalate dehydratase small subunit: leuD.
4. D-erythro-3-Methylmalate => 2-Oxobutanoate. 2-Oxobutanoate + CO2 + NADH + H+ <=> D-erythro-3-Methylmalate + NAD+ (R00994, EC 1.1.1.85). Catalysed by 3-isopropylmalate dehydrogenase: leuB (WBJ53_00745).

[Reaction sequence 3 (genes listed for only part of it)]
1. 3-Methyl-2-oxobutanoic acid + Acetyl-CoA => alpha-Isopropylmalate. Reaction R01213.
2. alpha-Isopropylmalate <=> (2R,3S)-3-Isopropylmalate. alpha-Isopropylmalate <=> 2-Isopropylmaleate + H2O (R03968, EC 4.2.1.33). Catalysed by 3-isopropylmalate/(R)-2-methylmalate dehydratase small subunit: leuD. Then: (2R,3S)-3-Isopropylmalate <=> 2-Isopropylmaleate + H2O (R04001, EC 4.2.1.33). Catalysed by 3-isopropylmalate/(R)-2-methylmalate dehydratase small subunit: leuD.
3. (2R,3S)-3-Isopropylmalate => 4-Methyl-2-oxopentanoate. (2R,3S)-3-Isopropylmalate + NAD+ <=> (2S)-2-Isopropyl-3-oxosuccinate + NADH + H+ (R04426, EC 1.1.1.85). Catalysed by 3-isopropylmalate dehydrogenase: leuB. Then: 4-Methyl-2-oxopentanoate + CO2 <=> (2S)-2-Isopropyl-3-oxosuccinate (R01652). Non-enzymatic.

[Further reactions]
  Pyruvate => (S)-2-Acetolactate. (S)-2-Acetolactate + CO2 <=> 2 Pyruvate (R00226, EC 2.2.1.6). Catalysed by acetolactate synthase I/III small subunit: ilvN.
  (S)-2-Acetolactate <=> 3-Hydroxy-3-methyl-2-oxobutanoic acid (R05071, EC 1.1.1.86). Catalysed by ketol-acid reductoisomerase: ilvC.
  3-Hydroxy-3-methyl-2-oxobutanoic acid <=> (R)-2,3-Dihydroxy-3-methylbutanoate. (R)-2,3-Dihydroxy-3-methylbutanoate + NADP+ <=> 3-Hydroxy-3-methyl-2-oxobutanoic acid + NADPH + H+ (R04440, EC 1.1.1.86). Catalysed by ketol-acid reductoisomerase: ilvC.

Name of this pathway: Valine, leucine and isoleucine biosynthesis - Spirosoma sp. SC4-14
KEGG pathway spio00290
Class: Metabolism > Amino acid metabolism

[Modules complete in this genome]
  Isoleucine biosynthesis, pyruvate => 2-oxobutanoate (M00535)
  Isoleucine biosynthesis, threonine => 2-oxobutanoate => isoleucine (M00570)
  Leucine biosynthesis, 2-oxoisovalerate => 2-oxoisocaproate (M00432)
